# Fatty acid degradation - Bradyrhizobium japonicum USDA 6
KEGG pathway bju00071
Organism: Bradyrhizobium japonicum USDA 6 (Prokaryotes > Bacteria > Alphaproteobacteria > Bradyrhizobium)
Projected from a reference pathway through KEGG orthologs, so not all of it need apply to this organism.
Only part of this genome's gene assignments is listed here.
Class: Metabolism > Lipid metabolism

## beta-Oxidation (module M00087, complete in this genome)
1) Palmitoyl-CoA => trans-Hexadec-2-enoyl-CoA. Palmitoyl-CoA + FAD <=> trans-Hexadec-2-enoyl-CoA + FADH2 (R01279, EC 1.3.8.7). Catalysed by acyl-CoA dehydrogenase: BJ6T_01530, BJ6T_09780, BJ6T_26260, BJ6T_43610, BJ6T_62040.
2) trans-Hexadec-2-enoyl-CoA <=> (S)-3-Hydroxyhexadecanoyl-CoA. (S)-3-Hydroxyhexadecanoyl-CoA <=> trans-Hexadec-2-enoyl-CoA + H2O (R04738, EC 4.2.1.17). Catalysed by enoyl-CoA hydratase: BJ6T_67310; 3-hydroxyacyl-CoA dehydrogenase / enoyl-CoA hydratase / 3-hydroxybutyryl-CoA epimerase: BJ6T_74090, BJ6T_87130.
3) (S)-3-Hydroxyhexadecanoyl-CoA <=> 3-Oxopalmitoyl-CoA. (S)-3-Hydroxyhexadecanoyl-CoA + NAD+ <=> 3-Oxopalmitoyl-CoA + NADH + H+ (R04737, EC 1.1.1.35). Catalysed by 3-hydroxyacyl-CoA dehydrogenase / enoyl-CoA hydratase / 3-hydroxybutyryl-CoA epimerase: BJ6T_74090, BJ6T_87130.
4) 3-Oxopalmitoyl-CoA <=> Tetradecanoyl-CoA + Acetyl-CoA. Reaction R03991.
5) Tetradecanoyl-CoA => trans-Tetradec-2-enoyl-CoA. Tetradecanoyl-CoA + FAD <=> trans-Tetradec-2-enoyl-CoA + FADH2 (R03990, EC 1.3.8.7). Catalysed by acyl-CoA dehydrogenase: BJ6T_01530, BJ6T_09780, BJ6T_26260, BJ6T_43610, BJ6T_62040.
6) trans-Tetradec-2-enoyl-CoA <=> (S)-3-Hydroxytetradecanoyl-CoA. (S)-3-Hydroxytetradecanoyl-CoA <=> trans-Tetradec-2-enoyl-CoA + H2O (R04740, EC 4.2.1.17). Catalysed by enoyl-CoA hydratase: BJ6T_67310; 3-hydroxyacyl-CoA dehydrogenase / enoyl-CoA hydratase / 3-hydroxybutyryl-CoA epimerase: BJ6T_74090, BJ6T_87130.
7) (S)-3-Hydroxytetradecanoyl-CoA <=> 3-Oxotetradecanoyl-CoA. (S)-3-Hydroxytetradecanoyl-CoA + NAD+ <=> 3-Oxotetradecanoyl-CoA + NADH (R04739, EC 1.1.1.35). Catalysed by 3-hydroxyacyl-CoA dehydrogenase / enoyl-CoA hydratase / 3-hydroxybutyryl-CoA epimerase: BJ6T_74090, BJ6T_87130.
8) 3-Oxotetradecanoyl-CoA <=> Lauroyl-CoA + Acetyl-CoA. Reaction R03858.
9) Lauroyl-CoA => 2-trans-Dodecenoyl-CoA. Lauroyl-CoA + FAD <=> 2-trans-Dodecenoyl-CoA + FADH2 (R03857, EC 1.3.8.7). Catalysed by acyl-CoA dehydrogenase: BJ6T_01530, BJ6T_09780, BJ6T_26260, BJ6T_43610, BJ6T_62040.
10) 2-trans-Dodecenoyl-CoA <=> (S)-3-Hydroxydodecanoyl-CoA. (S)-3-Hydroxydodecanoyl-CoA <=> 2-trans-Dodecenoyl-CoA + H2O (R04170, EC 4.2.1.17). Catalysed by enoyl-CoA hydratase: BJ6T_67310; 3-hydroxyacyl-CoA dehydrogenase / enoyl-CoA hydratase / 3-hydroxybutyryl-CoA epimerase: BJ6T_74090, BJ6T_87130.
11) (S)-3-Hydroxydodecanoyl-CoA <=> 3-Oxododecanoyl-CoA. (S)-3-Hydroxydodecanoyl-CoA + NAD+ <=> 3-Oxododecanoyl-CoA + NADH + H+ (R04741, EC 1.1.1.35). Catalysed by 3-hydroxyacyl-CoA dehydrogenase / enoyl-CoA hydratase / 3-hydroxybutyryl-CoA epimerase: BJ6T_74090, BJ6T_87130.
12) 3-Oxododecanoyl-CoA <=> Decanoyl-CoA + Acetyl-CoA. Reaction R04742.
13) Decanoyl-CoA => trans-Dec-2-enoyl-CoA. Decanoyl-CoA + FAD <=> trans-Dec-2-enoyl-CoA + FADH2 (R04754, EC 1.3.8.7). Catalysed by acyl-CoA dehydrogenase: BJ6T_01530, BJ6T_09780, BJ6T_26260, BJ6T_43610, BJ6T_62040.
14) trans-Dec-2-enoyl-CoA <=> (S)-Hydroxydecanoyl-CoA. (S)-Hydroxydecanoyl-CoA <=> trans-Dec-2-enoyl-CoA + H2O (R04744, EC 4.2.1.17). Catalysed by enoyl-CoA hydratase: BJ6T_67310; 3-hydroxyacyl-CoA dehydrogenase / enoyl-CoA hydratase / 3-hydroxybutyryl-CoA epimerase: BJ6T_74090, BJ6T_87130.
15) (S)-Hydroxydecanoyl-CoA <=> 3-Oxodecanoyl-CoA. Reaction R04743.
16) 3-Oxodecanoyl-CoA <=> Octanoyl-CoA + Acetyl-CoA. Reaction R03778.
17) Octanoyl-CoA => trans-Oct-2-enoyl-CoA. Octanoyl-CoA + FAD <=> trans-Oct-2-enoyl-CoA + FADH2 (R03777, EC 1.3.8.7). Catalysed by acyl-CoA dehydrogenase: BJ6T_01530, BJ6T_09780, BJ6T_26260, BJ6T_43610, BJ6T_62040.
18) trans-Oct-2-enoyl-CoA <=> (S)-3-Hydroxyoctanoyl-CoA. (S)-3-Hydroxyoctanoyl-CoA <=> trans-Oct-2-enoyl-CoA + H2O (R04746, EC 4.2.1.17). Catalysed by enoyl-CoA hydratase: BJ6T_67310; 3-hydroxyacyl-CoA dehydrogenase / enoyl-CoA hydratase / 3-hydroxybutyryl-CoA epimerase: BJ6T_74090, BJ6T_87130.
19) (S)-3-Hydroxyoctanoyl-CoA <=> 3-Oxooctanoyl-CoA. (S)-3-Hydroxyoctanoyl-CoA + NAD+ <=> 3-Oxooctanoyl-CoA + NADH + H+ (R04745, EC 1.1.1.35). Catalysed by 3-hydroxyacyl-CoA dehydrogenase / enoyl-CoA hydratase / 3-hydroxybutyryl-CoA epimerase: BJ6T_74090, BJ6T_87130.
20) 3-Oxooctanoyl-CoA <=> Hexanoyl-CoA + Acetyl-CoA. Reaction R04747.
21) Hexanoyl-CoA => trans-Hex-2-enoyl-CoA. Hexanoyl-CoA + FAD <=> trans-Hex-2-enoyl-CoA + FADH2 (R04751, EC 1.3.8.7). Catalysed by acyl-CoA dehydrogenase: BJ6T_01530, BJ6T_09780, BJ6T_26260, BJ6T_43610, BJ6T_62040.
22) trans-Hex-2-enoyl-CoA <=> (S)-Hydroxyhexanoyl-CoA. (S)-Hydroxyhexanoyl-CoA <=> trans-Hex-2-enoyl-CoA + H2O (R04749, EC 4.2.1.17). Catalysed by enoyl-CoA hydratase: BJ6T_67310; 3-hydroxyacyl-CoA dehydrogenase / enoyl-CoA hydratase / 3-hydroxybutyryl-CoA epimerase: BJ6T_74090, BJ6T_87130.
23) (S)-Hydroxyhexanoyl-CoA <=> 3-Oxohexanoyl-CoA. (S)-Hydroxyhexanoyl-CoA + NAD+ <=> 3-Oxohexanoyl-CoA + NADH + H+ (R04748, EC 1.1.1.35). Catalysed by 3-hydroxyacyl-CoA dehydrogenase / enoyl-CoA hydratase / 3-hydroxybutyryl-CoA epimerase: BJ6T_74090, BJ6T_87130.
24) 3-Oxohexanoyl-CoA <=> Butanoyl-CoA + Acetyl-CoA. Acetyl-CoA + Butanoyl-CoA <=> CoA + 3-Oxohexanoyl-CoA (R01177, EC 2.3.1.9). Catalysed by acetyl-CoA C-acetyltransferase: BJ6T_02450, BJ6T_15350, BJ6T_19080, BJ6T_35290, BJ6T_44530, BJ6T_58870, BJ6T_59120, BJ6T_68310, BJ6T_74100, BJ6T_84410, BJ6T_87120.
25) Butanoyl-CoA => Crotonoyl-CoA. Butanoyl-CoA + FAD <=> FADH2 + Crotonoyl-CoA (R01175, EC 1.3.8.7). Catalysed by acyl-CoA dehydrogenase: BJ6T_01530, BJ6T_09780, BJ6T_26260, BJ6T_43610, BJ6T_62040.
26) Crotonoyl-CoA <=> (S)-3-Hydroxybutanoyl-CoA. (S)-3-Hydroxybutanoyl-CoA <=> Crotonoyl-CoA + H2O (R03026, EC 4.2.1.17). Catalysed by enoyl-CoA hydratase: BJ6T_67310; 3-hydroxyacyl-CoA dehydrogenase / enoyl-CoA hydratase / 3-hydroxybutyryl-CoA epimerase: BJ6T_74090, BJ6T_87130.
27) (S)-3-Hydroxybutanoyl-CoA <=> Acetoacetyl-CoA. (S)-3-Hydroxybutanoyl-CoA + NAD+ <=> Acetoacetyl-CoA + NADH + H+ (R01975, EC 1.1.1.35). Catalysed by 3-hydroxyacyl-CoA dehydrogenase / enoyl-CoA hydratase / 3-hydroxybutyryl-CoA epimerase: BJ6T_74090, BJ6T_87130.
28) Acetoacetyl-CoA <=> Acetyl-CoA. 2 Acetyl-CoA <=> CoA + Acetoacetyl-CoA (R00238, EC 2.3.1.9). Catalysed by acetyl-CoA C-acetyltransferase: BJ6T_02450, BJ6T_15350, BJ6T_19080, BJ6T_35290, BJ6T_44530, BJ6T_58870, BJ6T_59120, BJ6T_68310, BJ6T_74100, BJ6T_84410, BJ6T_87120.

## Further reactions
- Hexadecanoic acid <=> Palmitoyl-CoA. ATP + Hexadecanoic acid + CoA <=> AMP + Palmitoyl-CoA + Diphosphate (R01280, EC 6.2.1.3). Catalysed by long-chain-fatty-acid---CoA ligase: BJ6T_13690, BJ6T_68140, BJ6T_84420.
- (S)-3-Hydroxybutanoyl-CoA <=> (R)-3-Hydroxybutanoyl-CoA (R03276, EC 5.1.2.3). Catalysed by 3-hydroxyacyl-CoA dehydrogenase / enoyl-CoA hydratase / 3-hydroxybutyryl-CoA epimerase: BJ6T_74090, BJ6T_87130.
- Acyl-carrier protein + Long-chain fatty acid <=> Long-chain acyl-[acyl-carrier protein]. ATP + Long-chain fatty acid + Acyl-carrier protein <=> AMP + Diphosphate + Long-chain acyl-[acyl-carrier protein] (R01406, EC 6.2.1.20). Catalysed by acyl-[acyl-carrier-protein]-phospholipid O-acyltransferase / long-chain-fatty-acid--[acyl-carrier-protein] ligase: BJ6T_75140.
- Primary alcohol <=> Aldehyde. Primary alcohol + NAD+ <=> Aldehyde + NADH + H+ (R00623, EC 1.1.1.1). Catalysed by S-(hydroxymethyl)glutathione dehydrogenase / alcohol dehydrogenase: BJ6T_34860, BJ6T_85860; alcohol dehydrogenase, propanol-preferring: BJ6T_40780, BJ6T_57140, BJ6T_69890.
- Aldehyde <=> Fatty acid. Aldehyde + NAD+ + H2O <=> Fatty acid + NADH + H+ (R00631, EC 1.2.1.3). Catalysed by aldehyde dehydrogenase (NAD+): BJ6T_16890, BJ6T_39500, BJ6T_60890, BJ6T_69460.
- Oxidized rubredoxin => Reduced rubredoxin. 2 Reduced rubredoxin + NAD+ + H+ <=> 2 Oxidized rubredoxin + NADH (R02000, EC 1.18.1.3). Catalysed by 3-phenylpropionate/trans-cinnamate dioxygenase ferredoxin reductase component: BJ6T_69310.

## Modules complete in this genome
- beta-Oxidation, acyl-CoA synthesis (M00086)
- beta-Oxidation (M00087)
